Lactobacillus reuteri strain 105o (Tjmoutinho/Lactobacillus): Glycerolipid metabolism
Organism: Limosilactobacillus reuteri
4 reactions and 7 genes.
The model file names no subsystems; reactions are grouped by the subsystem or pathway that their identifiers have in BiGG, VMH, KEGG or MetaCyc, so a group may be only a fragment of its pathway.

- NAD + Glycerol ⇌ NADH + H+ + Glycerone in the cytosol. glycerol:NAD+ 2-oxidoreductase (EC 1.1.1.6), encoded by 1598_._337_._peg_._824 or 1598_._337_._peg_._824.
- ATP + Glycerol ⇌ ADP + H+ + Glycerol-3-phosphate in the cytosol. ATP:glycerol 3-phosphotransferase (EC 2.7.1.30), encoded by 1598_._337_._peg_._1693.
- NAD + Glycerol ⇌ NADH + H+ + D-Glyceraldehyde in the cytosol. Glycerol:NAD+ oxidoreductase (EC 1.1.1.-, 1.1.1.1, 1.1.1.21), encoded by 1598_._337_._peg_._1283 or 1598_._337_._peg_._1301 or 1598_._337_._peg_._522 or 1598_._337_._peg_._877.
- NAD + 1,3-Propanediol ⇌ NADH + H+ + 3-Hydroxypropanal in the cytosol. propane-1,3-diol:NAD+ 1-oxidoreductase (EC 1.1.1.202), encoded by 1598_._337_._peg_._2036 or 1598_._337_._peg_._2036.

Genes: 1598_._337_._peg_._824, 1598_._337_._peg_._1693, 1598_._337_._peg_._1283, 1598_._337_._peg_._1301, 1598_._337_._peg_._522, 1598_._337_._peg_._877, 1598_._337_._peg_._2036